One subsystem of AGORA2 Escherichia coli KTE170, a genome-scale metabolic model of Escherichia coli KTE170, version 2.01: 13 reactions and 23 genes.

reaction | equation | compartment | EC | gene rule | PMID
Alanyl Aminopeptidase (Cys-Gly) | L-cysteinylglycine + Water → L-cysteine + Glycine | cytosol | 3.4.11.1, 3.4.11.2, 3.4.11.23, 3.4.13.-, 3.4.13.18 | (A31O_RS21210 or WP_001018194.1) or A31O_RS22945 or A31O_RS08955 or A31O_RS17065 or A31O_RS20525 or A31O_RS17600 or (WP_000133560.1 or A31O_RS08325) or (A31O_RS22460 or A31O_RS17600) | -
Gamma-Glutamylcysteine Synthetase | ATP + L-cysteine + L-glutamate → ADP + gamma-L-Glutamyl-L-cysteine + proton + hydrogenphosphate | cytosol | 6.3.2.2 | WP_000611791.1 or A31O_RS07535 | -
Glutathione Synthetase | ATP + gamma-L-Glutamyl-L-cysteine + Glycine → ADP + Reduced glutathione + proton + hydrogenphosphate | cytosol | 6.3.2.3 | A31O_RS06170 or WP_000593273.1 | -
glutathione:NADP+ oxidoreductase (CoA-acylating) | Coenzyme A + Reduced glutathione + Nicotinamide adenine dinucleotide phosphate ⇌ CoA-glutathione + Nicotinamide adenine dinucleotide phosphate - reduced | cytosol | - | A31O_RS00005 | -
Glutathione: 15-HPETE oxidoreductase | 15(S)-HPETE(1-) + 2 Reduced glutathione ⇌ Oxidized glutathione + Water + (15S)-15-Hydroxy-5,8,11-cis-13-trans-eicosatetraenoate | cytosol | - | WP_001154187.1 or A31O_RS12920 | -
glutathione disulfide reductase | 2 Reduced glutathione + Nicotinamide adenine dinucleotide phosphate ⇌ Oxidized glutathione + proton + Nicotinamide adenine dinucleotide phosphate - reduced | cytosol | 1.8.1.7 | A31O_RS03265 | -
Glutathione Peroxidase | 2 Reduced glutathione + Hydrogen peroxide → Oxidized glutathione + 2 Water | cytosol | 1.11.1.9 | (A31O_RS12920 or WP_001154187.1) or (WP_001154187.1 or A31O_RS12920) | -
Glutathione:poly(4-glutamyl-cysteinyl)glycine 4-glutamylcysteinyltransferase | (gamma-Glutamylcysteine)n-glycine + Reduced glutathione ⇌ [Glu(-Cys)]n+1-Gly + Glycine | cytosol | - | WP_000595115.1 | -
5-Oxoproline Amidohydrolase (ATP-Hydrolysing) (Ir) | 5-oxoprolinate + ATP + 2 Water → ADP + L-glutamate + proton + hydrogenphosphate | cytosol | 3.5.2.9 | WP_000105561.1 or A31O_RS06215 | -
(5-Glutamyl)-peptide:amino-acid 5-glutamyltransferase | L-3-Cyanoalanine + L-glutamate + proton ⇌ gamma-Glutamyl-beta-cyanoalanine + Water | cytosol | 2.3.2.2 | A31O_RS03640 | -
(5-Glutamyl)-peptide:amino-acid 5-glutamyltransferase | L-3-Cyanoalanine + L-glutamate + 2 proton → gamma-Glutamyl-3-aminopropiononitrile + Carbon dioxide + Water | cytosol | 2.3.2.2 | A31O_RS03640 | -
Gamma-glutamyltransferase | L-cysteinylglycine + L-glutamate → Reduced glutathione + Water | cytosol | 2.3.2.2 | A31O_RS03640 | -
trypanothione:hydroperoxide oxidoreductase | N1,N8-Bis(glutathionyl)spermidine + Hydroperoxide ⇌ Water + ROH + Trypanothione disulfide | cytosol | - | WP_001068682.1 | -

Genes: A31O_RS03640, A31O_RS21210, WP_001018194.1, A31O_RS22945, A31O_RS08955, A31O_RS17065, A31O_RS20525, A31O_RS17600, WP_000133560.1, A31O_RS08325, A31O_RS22460, A31O_RS00005, WP_000611791.1, A31O_RS07535, WP_001154187.1, A31O_RS12920, A31O_RS03265, A31O_RS06170, WP_000593273.1, WP_000105561.1, A31O_RS06215, WP_000595115.1, WP_001068682.1

Subsystem: Glutathione metabolism